KBase model GCF_000215705.1: Histidine metabolism
Organism: Ramlibacter tataouinensis TTB310
11 reactions and 13 genes.
The model file names no subsystems; reactions are grouped by the subsystem or pathway that their identifiers have in BiGG, VMH, KEGG or MetaCyc, so a group may be only a fragment of its pathway.

1. 5-Amino-2-oxopentanoate:2-oxoglutarate aminotransferase, EC 2.6.1.9
   2-Oxoglutarate + L-histidinol-phosphate ⇌ L-Glutamate + imidazole acetol-phosphate  (cytosol)
   Genes: RTA_RS04220

2. 1-(5-phospho-D-ribosyl)-ATP:diphosphate phospho-alpha-D-ribosyl-transferase, EC 2.4.2.17
   ATP + PRPP → PPi + H+ + Phosphoribosyl-ATP  (cytosol)
   Genes: RTA_RS04210 or RTA_RS09765

3. Phosphoribosyl-ATP pyrophosphohydrolase, EC 3.6.1.31
   H2O + Phosphoribosyl-ATP → PPi + 2 H+ + Phosphoribosyl-AMP  (cytosol)
   Genes: RTA_RS04255 and RTA_RS04250

4. 1-(5-phospho-D-ribosyl)-AMP 1,6-hydrolase, EC 3.5.4.19
   H2O + Phosphoribosyl-AMP ⇌ phosphoribosylformiminoaicar-phosphate  (cytosol)
   Genes: RTA_RS04255 and RTA_RS04250

5. N-(5'-Phospho-D-ribosylformimino)-5-amino-1- (5''-phospho-D-ribosyl)-4-imidazolecarboxamide ketol-isomerase, EC 5.3.1.16
   H+ + phosphoribosylformiminoaicar-phosphate ⇌ phosphoribulosylformimino-AICAR-phosphate  (cytosol)
   Genes: RTA_RS04235

6. Imidazole-glycerol-3-phosphate synthase, EC 2.4.2.-, 4.1.3.-, 4.3.2.10
   L-Glutamine + phosphoribulosylformimino-AICAR-phosphate → L-Glutamate + 2 H+ + D-erythro-imidazol-glycerol-phosphate + AICAR  (cytosol)
   Genes: RTA_RS04245 and RTA_RS04230

7. D-erythro-1-(Imidazol-4-yl)glycerol 3-phosphate hydro-lyase, EC 4.2.1.19
   D-erythro-imidazol-glycerol-phosphate → H2O + imidazole acetol-phosphate  (cytosol)
   Genes: RTA_RS04225

8. L-Histidinol-phosphate phosphohydrolase, EC 3.1.3.15
   H2O + L-histidinol-phosphate → Phosphate + L-Histidinol  (cytosol)
   Genes: RTA_RS02845

9. L-Histidinol:NAD+ oxidoreductase, EC 1.1.1.23
   NAD + L-Histidinol ⇌ NADH + H+ + L-Histidinal  (cytosol)
   Genes: RTA_RS04215

10. L-Histidinal:NAD+ oxidoreductase, EC 1.1.1.23
   H2O + NAD + L-Histidinal → NADH + 2 H+ + L-Histidine  (cytosol)
   Genes: RTA_RS04215

11. Imidazole acetaldehyde:NAD+ oxidoreductase, EC 1.2.1.3
   H2O + NAD + Imidazole acetaldehyde → NADH + 2 H+ + 4-Imidazoleacetate  (cytosol)
   Genes: RTA_RS19210 and RTA_RS11825

Genes: RTA_RS04220, RTA_RS04210, RTA_RS09765, RTA_RS02845, RTA_RS04215, RTA_RS04255, RTA_RS04250, RTA_RS04235, RTA_RS04245, RTA_RS04230, RTA_RS19210, RTA_RS11825, RTA_RS04225